Pyrimidine catabolism in Streptococcus pneumoniae SPN033038
Subsystem of AGORA2 Streptococcus pneumoniae SPN033038, a genome-scale metabolic model of Streptococcus pneumoniae SPN033038, version 2.01. It holds 7 reactions and 7 genes.

1. DCMP Deaminase (DCMPDA), EC 3.5.4.12
   dCMP + H2O + H+ ⇌ dUMP + Ammonium  (cytosol)
   Genes: SPN033038_RS09915

2. Deoxycytidine Deaminase (DCYTD), EC 3.5.4.5
   Deoxycytidine + H2O + H+ → Deoxyuridine + Ammonium  (cytosol)
   Genes: SPN033038_RS10385

3. NAD dependent dihydoorotic acid dehydrogenase (DHORDnad)
   (S)-dihydroorotate + NAD+ → H+ + NADH + Orotate  (cytosol)
   Genes: 869312.3.2370_10.peg or 869312.3.2371_11.peg

4. DUTP Diphosphatase (DUTPDP), EC 3.6.1.-, 3.6.1.23, 3.6.1.9
   dUTP + H2O → dUMP + H+ + Diphosphate  (cytosol)
   Genes: SPN033038_RS06445

5. Cytidine Deaminase (CYTD), EC 3.5.4.5
   Cytidine + H2O + H+ → Ammonium + Uridine  (cytosol)
   Genes: SPN033038_RS10385

6. Pyrimidine-Nucleoside Phosphorylase (Uracil) (PYNP2r), EC 2.4.2.2, 2.4.2.3
   phosphate + Uridine ⇌ alpha-D-Ribose 1-phosphate + uracil  (cytosol)
   Genes: SPN033038_RS10375 or SPN033038_RS06685

7. pyrimidine nucleoside phosphorylase cytosine (PYNP1r), EC 2.4.2.2
   cytosine + alpha-D-Ribose 1-phosphate ⇌ Cytidine + phosphate  (cytosol)
   Genes: SPN033038_RS10375

Genes: SPN033038_RS10385, SPN033038_RS09915, 869312.3.2370_10.peg, 869312.3.2371_11.peg, SPN033038_RS06445, SPN033038_RS10375, SPN033038_RS06685